SRR9205866.asm1 (Gibbons-Lab/2021_microbiome_course_data): Oxidative Phosphorylation
Organism: an organism or community that the file does not name
25 reactions and 33 genes.
The model file names no subsystems; reactions are grouped by the subsystem or pathway that their identifiers have in BiGG, VMH, KEGG or MetaCyc, so a group may be only a fragment of its pathway.

- ADP [cytosol] + 4 H+ [periplasm] + Phosphate [cytosol] <-> ATP [cytosol] + H2O [cytosol] + 3 H+ [cytosol]. ATP synthase (four protons for one ATP) (periplasm) (EC 3.6.3.14), encoded by k141_111_120 or (k141_111_119 and k141_111_120 and k141_111_127) or (k141_111_119 and k141_111_120 and k141_111_124 and k141_111_127).
- ATP [cytosol] + Calcium [extracellular space] + H2O [cytosol] -> ADP [cytosol] + Calcium [cytosol] + H+ [cytosol] + Phosphate [cytosol]. Calcium transport via ABC system (EC 3.6.3.8), encoded by k141_79_188.
- 2 H+ [cytosol] + 0.5 O2 [cytosol] + Ubiquinol-8 [cytosol] -> H2O [cytosol] + 2 H+ [extracellular space] + Ubiquinone-8 [cytosol]. Cytochrome oxidase bd (ubiquinol-8: 2 protons), encoded by k141_106_87 or k141_40_104.
- 2 H+ [cytosol] + 0.5 O2 [cytosol] + Ubiquinol-8 [cytosol] -> H2O [cytosol] + 2 H+ [periplasm] + Ubiquinone-8 [cytosol]. Cytochrome oxidase bd (ubiquinol-8: 2 protons) (periplasm), encoded by k141_106_87.
- Hydrogen [cytosol] + 2 H+ [cytosol] + Ubiquinone-8 [cytosol] -> 2 H+ [periplasm] + Ubiquinol-8 [cytosol]. Hydrogenase (ubiquinone-8: 2 protons) (periplasm), encoded by k141_59_23.
- L-Lactate + Ubiquinone-8 -> Pyruvate + Ubiquinol-8 in the cytosol. L-Lactate dehydrogenase (ubiquinone) (EC 1.1.2.3), encoded by k141_106_75.
- 4 H+ [cytosol] + NADH [cytosol] + Ubiquinone-8 [cytosol] -> 3 H+ [periplasm] + NAD+ [cytosol] + Ubiquinol-8 [cytosol]. NADH dehydrogenase (ubiquinone-8 & 3 protons) (periplasm) (EC 1.6.5.3), encoded by (k141_59_15 and k141_59_17 and k141_59_18 and k141_59_19 and k141_59_21 and k141_59_22 and k141_59_23 and k141_59_24) or (k141_59_15 and k141_59_17 and k141_59_18 and k141_59_20 and k141_59_21 and k141_59_22 and k141_59_23 and k141_59_24) or (k141_59_15 and k141_59_17 and k141_59_18 and k141_59_19 and k141_59_20 and k141_59_21 and k141_59_22 and k141_59_23 and k141_59_24).
- 2-Demethylmenaquinone 8 [cytosol] + 4 H+ [cytosol] + NADH [cytosol] -> 2-Demethylmenaquinol 8 [cytosol] + 3 H+ [periplasm] + NAD+ [cytosol]. NADH dehydrogenase (demethylmenaquinone-8 & 3 protons) (periplasm) (EC 1.6.5.3), encoded by (k141_59_15 and k141_59_17 and k141_59_18 and k141_59_19 and k141_59_21 and k141_59_22 and k141_59_23 and k141_59_24) or (k141_59_15 and k141_59_17 and k141_59_18 and k141_59_19 and k141_59_20 and k141_59_21 and k141_59_22 and k141_59_23 and k141_59_24).
- H+ + NADH + Ubiquinone-8 -> NAD+ + Ubiquinol-8 in the cytosol. NADH dehydrogenase (ubiquinone-8 ), encoded by k141_111_92 or k141_59_15 or k141_94_141 or (k141_59_15 and k141_59_17 and k141_59_18 and k141_59_19 and k141_59_20 and k141_59_21 and k141_59_22 and k141_59_23) or (k141_111_92 and k141_59_15 and k141_59_17 and k141_59_18 and k141_59_19 and k141_59_20 and k141_59_21 and k141_59_22 and k141_59_23).
- 2-Demethylmenaquinone 8 + H+ + NADH -> 2-Demethylmenaquinol 8 + NAD+ in the cytosol. NADH dehydrogenase (demethylmenaquinone-8 & 0 protons), encoded by k141_111_92 or k141_94_141 or (k141_59_16 and k141_59_17 and k141_59_21 and k141_59_22 and k141_59_23 and k141_59_24) or (k141_59_15 and k141_59_17 and k141_59_18 and k141_59_19 and k141_59_20 and k141_59_21 and k141_59_22 and k141_59_23) or (k141_111_92 and k141_59_15 and k141_59_17 and k141_59_18 and k141_59_19 and k141_59_20 and k141_59_21 and k141_59_22 and k141_59_23).
- H+ + NADPH + Ubiquinone-8 -> NADP+ + Ubiquinol-8 in the cytosol. NADPH Quinone Reductase (Ubiquinone-8), encoded by k141_94_141.
- NAD+ + NADPH -> NADH + NADP+ in the cytosol. NAD transhydrogenase (EC 1.6.1.1, 1.6.1.2, 1.6.1.3), encoded by k141_43_3.
- 5 H+ + 3 NADH + Nitrite -> 2 H2O + 3 NAD+ + Ammonium in the cytosol. Nitrite Reductase (NADH) (EC 1.7.1.15, 1.7.1.4), encoded by k141_114_66.
- ATP + Phosphate -> ADP + Diphosphate in the cytosol. Polyphosphate kinase, encoded by k141_111_130 or k141_45_47.
- ATP + Diphosphate -> ADP + Inorganic triphosphate in the cytosol. Polyphosphate kinase, encoded by k141_111_130 or k141_45_47.
- FADH2 + Ubiquinone-8 -> FAD + Ubiquinol-8 in the cytosol. Succinate dehyrdogenase, encoded by k141_45_19.
- Ubiquinone-8 + Succinate -> Fumarate + Ubiquinol-8 in the cytosol. Succinate dehydrogenase (irreversible), encoded by k141_104_166.
- 2 H+ [periplasm] + NADH [cytosol] + NADP+ [cytosol] -> 2 H+ [cytosol] + NAD+ [cytosol] + NADPH [cytosol]. NAD(P) transhydrogenase (periplasm) (EC 1.6.1.1), encoded by k141_43_3.
- H+ + NADPH + Oxidized thioredoxin -> NADP+ + Reduced thioredoxin in the cytosol. Thioredoxin reductase (NADPH) (EC 1.6.4.5, 1.8.1.9), encoded by k141_31_30 or k141_59_181 or k141_68_66 or k141_69_76 or (k141_31_30 and k141_68_66) or (k141_59_181 and k141_68_66) or (k141_68_66 and k141_79_179).
- 2 H+ [cytosol] + Menaquinol 8 [cytosol] + 0.5 O2 [cytosol] -> H2O [cytosol] + 2 H+ [periplasm] + Menaquinone 8 [cytosol]. Cytochrome oxidase bd (menaquinol-8: 2 protons) (periplasm), encoded by k141_106_87 or (k141_106_87 and k141_114_125 and k141_40_104).
- L-Lactate + Menaquinone 8 -> Menaquinol 8 + Pyruvate in the cytosol. L-Lactate dehydrogenase (menaquinone) (EC 1.1.2.3), encoded by k141_106_75.
- Menaquinol 8 + 2 O2 -> 2 H+ + Menaquinone 8 + 2 Superoxide anion in the cytosol. Quinol monooxygenase (menaquinol 8), no gene assigned.
- H+ + Menaquinone 8 + NADH -> Menaquinol 8 + NAD+ in the cytosol. NADH dehydrogenase (menaquinone-8 & 0 protons), encoded by k141_111_92 or k141_94_141 or (k141_59_16 and k141_59_17 and k141_59_21 and k141_59_22 and k141_59_23 and k141_59_24) or (k141_59_15 and k141_59_17 and k141_59_18 and k141_59_19 and k141_59_20 and k141_59_21 and k141_59_22 and k141_59_23) or (k141_111_92 and k141_59_15 and k141_59_17 and k141_59_18 and k141_59_19 and k141_59_20 and k141_59_21 and k141_59_22 and k141_59_23).
- 4 H+ [cytosol] + Menaquinone 8 [cytosol] + NADH [cytosol] -> 3 H+ [periplasm] + Menaquinol 8 [cytosol] + NAD+ [cytosol]. NADH dehydrogenase (menaquinone-8 & 3 protons) (periplasm) (EC 1.6.5.3), encoded by (k141_59_15 and k141_59_17 and k141_59_18 and k141_59_19 and k141_59_21 and k141_59_22 and k141_59_23 and k141_59_24) or (k141_59_15 and k141_59_17 and k141_59_18 and k141_59_19 and k141_59_20 and k141_59_21 and k141_59_22 and k141_59_23 and k141_59_24).
- H+ + Menaquinone 8 + NADPH -> Menaquinol 8 + NADP+ in the cytosol. NADPH Quinone Reductase (Menaquinone-8), encoded by k141_68_78.

Genes: k141_111_120, k141_111_119, k141_111_127, k141_111_124, k141_79_188, k141_106_87, k141_40_104, k141_114_125, k141_59_23, k141_106_75, k141_111_92, k141_94_141, k141_59_16, k141_59_17, k141_59_21, k141_59_22, k141_59_24, k141_59_15, k141_59_18, k141_59_19, k141_59_20, k141_68_78, k141_43_3, k141_114_66, k141_111_130, k141_45_47, k141_45_19, k141_104_166, k141_31_30, k141_59_181, k141_68_66, k141_69_76, k141_79_179